One subsystem of AGORA2 Rhodococcus erythropolis SK121, a genome-scale metabolic model of Rhodococcus erythropolis SK121, version 2.01: 60 reactions and 49 genes.

- AMP + ATP <=> 2 ADP in the cytosol. Adenylate Kinase (EC 2.7.4.3), encoded by 596309.3.1317_17.peg or 596309.3.806_17.peg.
- AMP + GTP <=> ADP + GDP in the cytosol. Adentylate Kinase (GTP) (EC 2.7.4.10, 2.7.4.4), encoded by 596309.3.1317_17.peg or 596309.3.806_17.peg.
- ATP => 3,5-cyclic AMP(1-) + Diphosphate in the cytosol. Adenylate Cyclase (EC 4.6.1.1), encoded by (RHOER0001_RS02750 or RHOER0001_RS02710 or RHOER0001_RS28735 or RHOER0001_RS25735 or RHOER0001_RS03945) or (RHOER0001_RS25735 or RHOER0001_RS03945 or RHOER0001_RS02710 or RHOER0001_RS28735 or RHOER0001_RS02750).
- ADPribose + H2O => AMP + 2 H+ + alpha-D-Ribose 5-phosphate in the cytosol. ADPribose Diphosphatase (EC 3.6.1.13), encoded by RHOER0001_RS30320.
- L-aspartate + GTP + IMP => N6-(1,2-Dicarboxyethyl)-AMP + GDP + 2 H+ + phosphate in the cytosol. Adenylosuccinate Synthase (EC 6.3.4.4), encoded by 596309.3.4492.peg or 596309.3.556.peg.
- H2O + adenosine 3,5-bismonophosphate(4-) => AMP + phosphate in the cytosol. 3, 5-Bisphosphate Nucleotidase (EC 3.1.3.7, 3.1.3.97), no gene assigned.
- ATP + Cytidine => ADP + CMP + H+ in the cytosol. ATPcytidine 5-Phosphotransferase (EC 2.7.1.213, 2.7.1.48), encoded by RHOER0001_RS22245 or RHOER0001_RS17155.
- Cytidine + GTP => CMP + GDP + H+ in the cytosol. cytidine kinase (GTP) (EC 2.7.1.213, 2.7.1.48), encoded by RHOER0001_RS22245 or RHOER0001_RS17155.
- ATP + CMP <=> ADP + CDP in the cytosol. Cytidylate Kinase (CMP) (EC 2.7.4.14, 2.7.4.25), encoded by RHOER0001_RS30635.
- AMP + CTP <=> ADP + CDP in the cytosol. adenylate kinase (CTP), encoded by 596309.3.1317_17.peg or 596309.3.806_17.peg.
- ATP + CDP <=> ADP + CTP in the cytosol. Nucleoside-Diphosphate Kinase (ATP:CDP) (EC 2.7.4.6), encoded by RHOER0001_RS22615.
- CDP + Reduced thioredoxin => dCDP + H2O + Oxidized thioredoxin in the cytosol. Ribonucleoside-Diphosphate Reductase (CDP) (EC 1.17.4.1), encoded by RHOER0001_RS23595 and RHOER0001_RS23580 and RHOER0001_RS32165.
- AMP + dCTP <=> ADP + dCDP in the cytosol. adenylate kinase (dCTP), encoded by 596309.3.1317_17.peg or 596309.3.806_17.peg.
- ATP + dCMP <=> ADP + dCDP in the cytosol. Cytidylate Kinase (dCMP) (EC 2.7.4.13, 2.7.4.14, 2.7.4.25), encoded by RHOER0001_RS30635.
- ATP + dCDP <=> ADP + dCTP in the cytosol. Nucleoside-Diphosphate Kinase (ATP:dCDP) (EC 2.7.4.6), encoded by RHOER0001_RS22615.
- ATP + dGMP <=> ADP + dGDP in the cytosol. Deoxyguanylate Kinase (dGMP:ATP) (EC 2.7.4.12, 2.7.4.13, 2.7.4.8), encoded by RHOER0001_RS24245.
- AMP + dGTP <=> ADP + dGDP in the cytosol. adenylate kinase (dGTP), encoded by 596309.3.1317_17.peg or 596309.3.806_17.peg.
- ATP + dGDP <=> ADP + dGTP in the cytosol. Nucleoside-Diphosphate Kinase (ATP:dGDP) (EC 2.7.4.6), encoded by RHOER0001_RS22615.
- dGTP + H2O => Deoxyguanosine + triphosphate(5-) in the cytosol. Nucleoside triphosphate tripolyhydrolase (EC 3.1.5.1), encoded by RHOER0001_RS09405.
- AMP + triphosphate(5-) <=> ADP + Diphosphate in the cytosol. adenylate kinase (Inorganic triphosphate) (EC 2.7.4.3), encoded by RHOER0001_RS03940 or RHOER0001_RS06390.
- Deoxyuridine + phosphate <=> 2-Deoxy-D-ribose 1-phosphate + uracil in the cytosol. Deoxyuridine Phosphorylase (EC 2.4.2.1, 2.4.2.2, 2.4.2.3, 2.4.2.4), encoded by RHOER0001_RS05450.
- H2O + IMP + NAD+ => H+ + NADH + Xanthosine 5-phosphate in the cytosol. IMP Dehydrogenase (EC 1.1.1.205), encoded by 596309.3.1258_19.peg.
- ATP + L-glutamine + H2O + Xanthosine 5-phosphate => AMP + L-glutamate + GMP + 2 H+ + Diphosphate in the cytosol. GMP Synthase (EC 6.3.5.2), encoded by 596309.3.1262_17.peg or 596309.3.1263_17.peg or 596309.3.3027_17.peg or 596309.3.5053_17.peg.
- ATP + GMP <=> ADP + GDP in the cytosol. Guanylate Kinase (GMP:ATP) (EC 2.7.4.8), encoded by RHOER0001_RS24245.
- dATP + GMP <=> dADP + GDP in the cytosol. guanylate kinase (GMPdATP) (EC 2.7.4.8), encoded by RHOER0001_RS24245.
- AMP + dATP <=> ADP + dADP in the cytosol. adenylate kinase (dATP), encoded by 596309.3.1317_17.peg or 596309.3.806_17.peg.
- ATP + dADP <=> ADP + dATP in the cytosol. Nucleoside-Diphosphate Kinase (ATP:dADP) (EC 2.7.4.6), encoded by RHOER0001_RS22615.
- ATP + dAMP(2-) <=> ADP + dADP in the cytosol. ATP:AMP Phosphotransferase Ec:2.7.4.11, encoded by RHOER0001_RS03940 or RHOER0001_RS06390.
- GMP + H2O => Guanosine + phosphate in the cytosol. 5-Nucleotidase (GMP) (EC 3.1.3.5), encoded by RHOER0001_RS19775.
- Guanosine + H2O => Guanine + D-ribose in the cytosol. Guanosine ribohydrolase (EC 3.2.2.1), encoded by RHOER0001_RS24680.
- H2O + Xanthosine 5-phosphate => phosphate + xanthosine in the cytosol. 5-Nucleotidase (XMP) (EC 3.1.3.5), encoded by RHOER0001_RS19775.
- phosphate + xanthosine <=> alpha-D-Ribose 1-phosphate + Xanthine in the cytosol. Purine-Nucleoside Phosphorylase (Xanthosine) (EC 2.4.2.-, 2.4.2.1), encoded by RHOER0001_RS05450.
- Adenosine + phosphate <=> Adenine + alpha-D-Ribose 1-phosphate in the cytosol. Purine-Nucleoside Phosphorylase (Adenosine) (EC 2.4.2.1), encoded by RHOER0001_RS05450.
- H2O + xanthosine => D-ribose + Xanthine in the cytosol. Xanthosine hydrolase (EC 3.2.2.8), encoded by RHOER0001_RS24680.
- H2O + Inosine => Hypoxanthine + D-ribose in the cytosol. Inosine hydrolase (EC 3.2.2.8), encoded by RHOER0001_RS24680.
- H2O + Hypoxanthine + NAD+ => H+ + NADH + Xanthine in the cytosol. hypoxanthine dehydrogenase (EC 1.17.1.4), encoded by (RHOER0001_RS08345 or RHOER0001_RS05270) or (RHOER0001_RS08340 or RHOER0001_RS05265) or (RHOER0001_RS08345 or RHOER0001_RS05270).
- ATP + GDP <=> ADP + GTP in the cytosol. Nucleoside-Diphosphate Kinase (ATP:GDP) (EC 2.7.4.6), encoded by RHOER0001_RS22615.
- ATP + UDP <=> ADP + UTP in the cytosol. Nucleoside-Diphosphate Kinase (ATP:UDP) (EC 2.7.4.6), encoded by 596309.3.4628_16.peg.
- ATP + Ammonium + UTP => ADP + CTP + 2 H+ + phosphate in the cytosol. CTP Synthase (NH3) (EC 6.3.4.2), encoded by RHOER0001_RS30315.
- Cytidine + UTP => CMP + H+ + UDP in the cytosol. UTPcytidine 5-phosphotransferase (EC 2.7.1.48), encoded by RHOER0001_RS22245 or RHOER0001_RS17155.
- AMP + UTP <=> ADP + UDP in the cytosol. Uridine triphosphate:AMP phosphotransferase (EC 2.7.4.10), encoded by 596309.3.1317_17.peg or 596309.3.806_17.peg.
- dAMP(2-) + H2O => 2-deoxyadenosine + phosphate in the cytosol. 5-Nucleotidase (dAMP) (EC 3.1.3.5, 3.1.3.89), encoded by RHOER0001_RS19775.
- 2-deoxyadenosine + H2O + H+ => Deoxyinosine + Ammonium in the cytosol. Deoxyadenosine Deaminase (EC 3.5.4.4), encoded by RHOER0001_RS25550 or RHOER0001_RS05490.
- AMP + H2O => Adenosine + phosphate in the cytosol. 5-Nucleotidase (AMP) (EC 3.1.3.5), encoded by RHOER0001_RS19775.
- Adenosine + ATP => ADP + AMP + H+ in the cytosol. Adenosine Kinase (EC 2.7.1.20, 2.7.1.74), encoded by RHOER0001_RS10060.
- dGMP + H2O => Deoxyguanosine + phosphate in the cytosol. 5-Nucleotidase (dGMP) (EC 3.1.3.5, 3.1.3.89), encoded by RHOER0001_RS19775.
- ADP + Reduced thioredoxin => dADP + H2O + Oxidized thioredoxin in the cytosol. Ribonucleoside-Diphosphate Reductase (ADP) (EC 1.17.4.1), encoded by RHOER0001_RS32165 and RHOER0001_RS23580 and RHOER0001_RS23595.
- GDP + Reduced thioredoxin => dGDP + H2O + Oxidized thioredoxin in the cytosol. Ribonucleoside-Diphosphate Reductase (GDP) (EC 1.17.4.1), encoded by RHOER0001_RS23595 and RHOER0001_RS23580 and RHOER0001_RS32165.
- Reduced thioredoxin + UDP => dUDP + H2O + Oxidized thioredoxin in the cytosol. Ribonucleoside-Diphosphate Reductase (UDP) (EC 1.17.4.1), encoded by RHOER0001_RS23580 and RHOER0001_RS32165 and RHOER0001_RS23595.
- AMP + dUTP <=> ADP + dUDP in the cytosol. adenylate kinase (dUTP), encoded by 596309.3.1317_17.peg or 596309.3.806_17.peg.
- ATP + dUDP <=> ADP + dUTP in the cytosol. Nucleoside-Diphosphate Kinase (ATP:dUDP) (EC 2.7.4.6), encoded by RHOER0001_RS22615.
- ATP + H+ + sulfate => 5-adenylyl sulfate(2-) + Diphosphate in the cytosol. Sulfate Adenylyltransferase (EC 2.7.7.4), encoded by 596309.3.1668_10.peg or 596309.3.1669_9.peg or 596309.3.2305_9.peg or 596309.3.2306_10.peg or 596309.3.4292_9.peg or 596309.3.4293_10.peg or 596309.3.4677_9.peg or 596309.3.4678_10.peg.
- 5-adenylyl sulfate(2-) + ATP => ADP + H+ + Phosphoadenosine phosphosulfate in the cytosol. Adenylyl-Sulfate Kinase (EC 2.7.1.25), encoded by 596309.3.1669_9.peg or 596309.3.2305_9.peg or 596309.3.4292_9.peg.
- dUMP + 5,10-Methylenetetrahydrofolate => 7,8-Dihydrofolate + dTMP in the cytosol. Thymidylate Synthase (EC 2.1.1.45), encoded by 596309.3.6410_20.peg.
- ATP + dTMP => ADP + dTDP in the cytosol. DTMP Kinase (EC 2.7.4.12, 2.7.4.13, 2.7.4.9), encoded by RHOER0001_RS04995.
- AMP + dTTP <=> ADP + dTDP in the cytosol. adenylate kinase (dTTP), encoded by 596309.3.1317_17.peg or 596309.3.806_17.peg.
- ATP + dTDP <=> ADP + dTTP in the cytosol. Nucleoside-Diphosphate Kinase (ATP:dTDP) (EC 2.7.4.6), encoded by RHOER0001_RS22615.
- ATP + UMP => ADP + UDP in the cytosol. uridylate kinase (UMP) (EC 2.7.4.22), encoded by 596309.3.2962_15.peg.
- Cytidine + ITP(3-) => CMP + H+ + IDP(3-) in the cytosol. ITPcytidine 5-phosphotransferase (EC 2.7.4.14), encoded by RHOER0001_RS30635.
- ATP + IDP(3-) <=> ADP + ITP(3-) in the cytosol. Nucleoside-Diphosphate Kinase (ATP:IDP) (EC 2.7.4.6), encoded by RHOER0001_RS22615.

Genes: 596309.3.1317_17.peg, 596309.3.806_17.peg, RHOER0001_RS03940, RHOER0001_RS06390, RHOER0001_RS02750, RHOER0001_RS02710, RHOER0001_RS28735, RHOER0001_RS25735, RHOER0001_RS03945, RHOER0001_RS10060, RHOER0001_RS30320, 596309.3.1669_9.peg, 596309.3.2305_9.peg, 596309.3.4292_9.peg, 596309.3.4492.peg, 596309.3.556.peg, RHOER0001_RS30315, RHOER0001_RS22245, RHOER0001_RS17155, RHOER0001_RS30635, RHOER0001_RS25550, RHOER0001_RS05490, RHOER0001_RS24245, RHOER0001_RS04995, RHOER0001_RS05450, 596309.3.1262_17.peg, 596309.3.1263_17.peg, 596309.3.3027_17.peg, 596309.3.5053_17.peg, RHOER0001_RS24680, RHOER0001_RS08345, RHOER0001_RS05270, RHOER0001_RS08340, RHOER0001_RS05265, 596309.3.1258_19.peg, RHOER0001_RS22615, 596309.3.4628_16.peg, RHOER0001_RS19775, RHOER0001_RS09405, RHOER0001_RS32165, RHOER0001_RS23580, RHOER0001_RS23595, 596309.3.1668_10.peg, 596309.3.2306_10.peg, 596309.3.4293_10.peg, 596309.3.4677_9.peg, 596309.3.4678_10.peg, 596309.3.6410_20.peg, 596309.3.2962_15.peg

Subsystem: Nucleotide interconversion